AGORA2 Helicobacter pylori G27: Aminosugar metabolism
Organism: Helicobacter pylori G27
8 reactions and 11 genes.
Reactions are grouped by the subsystem they have in other AGORA2 strains.

1. Phosphoacetylglucosamine Mutase, EC 5.4.2.3
   N-acetyl-D-glucosamine 6-phosphate(2-) <-> N-Acetyl-D-glucosamine 1-phosphate  (cytoplasm)
   Genes: WP_001172263.1 or HPG27_RS05860

2. UDP-N-Acetylglucosamine Diphosphorylase, EC 2.7.7.23
   N-Acetyl-D-glucosamine 1-phosphate + H+ + UTP -> Diphosphate + UDP-N-acetyl-alpha-D-glucosamine(2-)  (cytoplasm)
   Genes: 563041.6.686_5_4.peg

3. UDP-N-Acetylglucosamine 4-Epimerase, EC 5.1.3.7
   UDP-N-acetyl-alpha-D-glucosamine(2-) <-> UDP-N-acetyl-D-galactosamine(2-)  (cytoplasm)
   Genes: WP_001196116.1 or HPG27_RS05410

4. UDP-N-acetylglucosamine acyltransferase, EC 2.3.1.129
   (R)-3-Hydroxytetradecanoyl-[acyl-carrier protein] + UDP-N-acetyl-alpha-D-glucosamine(2-) <-> acyl carrier protein + UDP-3-O-(3-hydroxytetradecanoyl)-N-acetylglucosamine  (cytoplasm)
   Genes: WP_000034144.1 or HPG27_RS06890

5. UDP-N-acetylglucosamine 1-carboxyvinyltransferase (EC 2.5.1.7)
   Phosphoenolpyruvate + UDP-N-acetyl-alpha-D-glucosamine(2-) <-> phosphate + UDP-N-acetyl-3-O-(1-carboxyvinyl)-D-glucosamine  (cytoplasm)
   Genes: HPG27_RS03160 or WP_000346508.1

6. CMP Sialic Acid Synthase, EC 2.7.7.43
   N-acetylneuraminate + CTP -> CMP-N-acetyl-beta-neuraminate(2-) + Diphosphate  (cytoplasm)
   Genes: HPG27_RS01640

7. UDPglucosamine 4-epimerase
   UDP-glucosamine <-> UDP-galactosamine  (cytoplasm)
   Genes: WP_001196116.1 or HPG27_RS05410

8. Glutamine-Fructose-6-Phosphate Transaminase, EC 2.6.1.16
   D-Fructose 6-phosphate + L-glutamine -> D-Glucosamine 6-phosphate + L-glutamate  (cytoplasm)
   Genes: 563041.6.1579.peg

Genes: WP_001172263.1, HPG27_RS05860, HPG27_RS01640, WP_001196116.1, HPG27_RS05410, 563041.6.1579.peg, WP_000034144.1, HPG27_RS06890, HPG27_RS03160, WP_000346508.1, 563041.6.686_5_4.peg